Transport in an organism or community that the file does not name (part 24 of 35)
Subsystem of ME_matrix_GlcAer_WT (opencobra/cobratoolbox), a genome-scale metabolic model of an organism or community that the file does not name. It holds 11948 reactions.
The model file names no subsystems; reactions are grouped by the subsystem or pathway that their identifiers have in BiGG, VMH, KEGG or MetaCyc, so a group may be only a fragment of its pathway.

8563. Fiu_TonB_ExbD_ExbB[e]_DREC
   Fiu_TonB_ExbD_ExbB_cplx_inact [extracellular space] -> Fiu_TonB_ExbD_ExbB_cplx [extracellular space] + DM_Fiu_TonB_ExbD_ExbB_cplx[e]_ProtM_min_slack + DM_Fiu_TonB_ExbD_ExbB_cplx[e]_ProtM_max_slack

8564. DM_Fiu_TonB_ExbD_ExbB_cplx[e]
   Fiu_TonB_ExbD_ExbB_cplx [extracellular space] + DM_Fiu_TonB_ExbD_ExbB_cplx[e]_ProtM_min_slack + 100000 DM_Fiu_TonB_ExbD_ExbB_cplx[e]_ProtM_max_slack ->

8565. FE3DHBZStonex_Fiu_TonB_ExbD_ExbB[e]_A
   Ferric 2,3-dihydroxybenzoylserine [extracellular space] + H+ [compartment p] + Fiu_TonB_ExbD_ExbB_cplx [extracellular space] -> Fiu_TonB_ExbD_ExbB_fe3dhbzs[e]_cplx

8566. Fiu_TonB_ExbD_ExbB_cplx_export[p]
   Fiu_TonB_ExbD_ExbB_cplx -> Fiu_TonB_ExbD_ExbB_cplx [compartment p]

8567. Fiu_TonB_ExbD_ExbB_cplx_export[e]
   Fiu_TonB_ExbD_ExbB_cplx [compartment p] -> Fiu_TonB_ExbD_ExbB_cplx [extracellular space]

8568. FE3DHBZStonex_CirA_TonB_ExbD_ExbB[e]_C
   CirA_TonB_ExbD_ExbB_fe3dhbzs[p]_cplx -> H+ + Ferric 2,3-dihydroxybenzoylserine [compartment p] + CirA_TonB_ExbD_ExbB_cplx_inact [extracellular space]

8569. CirA_TonB_ExbD_ExbB[e]_DREC
   CirA_TonB_ExbD_ExbB_cplx_inact [extracellular space] -> CirA_TonB_ExbD_ExbB_cplx [extracellular space] + DM_CirA_TonB_ExbD_ExbB_cplx[e]_ProtM_min_slack + DM_CirA_TonB_ExbD_ExbB_cplx[e]_ProtM_max_slack

8570. FE3DHBZStonex_CirA_TonB_ExbD_ExbB[e]_A
   Ferric 2,3-dihydroxybenzoylserine [extracellular space] + H+ [compartment p] + CirA_TonB_ExbD_ExbB_cplx [extracellular space] -> CirA_TonB_ExbD_ExbB_fe3dhbzs[e]_cplx

8571. DM_CirA_TonB_ExbD_ExbB_cplx[e]
   CirA_TonB_ExbD_ExbB_cplx [extracellular space] + DM_CirA_TonB_ExbD_ExbB_cplx[e]_ProtM_min_slack + 100000 DM_CirA_TonB_ExbD_ExbB_cplx[e]_ProtM_max_slack ->

8572. CirA_TonB_ExbD_ExbB_cplx_export[p]
   CirA_TonB_ExbD_ExbB_cplx -> CirA_TonB_ExbD_ExbB_cplx [compartment p]

8573. CirA_TonB_ExbD_ExbB_cplx_export[e]
   CirA_TonB_ExbD_ExbB_cplx [compartment p] -> CirA_TonB_ExbD_ExbB_cplx [extracellular space]

8574. FE3HOXabcpp_FhuB_FhuC_FhuD[p]_C
   FhuB_FhuC_FhuD_fe3hox_cplx -> ADP C10H12N5O10P2 + H+ + Phosphate + Fe(III)hydroxamate + FhuB_FhuC_FhuD_cplx_inact [compartment p]

8575. FE3HOXtonex_FhuA_TonB_ExbD_ExbB[e]_C
   FhuA_TonB_ExbD_ExbB_fe3hox[p]_cplx -> H+ + Fe(III)hydroxamate [compartment p] + FhuA_TonB_ExbD_ExbB_cplx_inact [extracellular space]

8576. FhuA_TonB_ExbD_ExbB[e]_DREC
   FhuA_TonB_ExbD_ExbB_cplx_inact [extracellular space] -> FhuA_TonB_ExbD_ExbB_cplx [extracellular space] + DM_FhuA_TonB_ExbD_ExbB_cplx[e]_ProtM_min_slack + DM_FhuA_TonB_ExbD_ExbB_cplx[e]_ProtM_max_slack

8577. DM_FhuA_TonB_ExbD_ExbB_cplx[e]
   FhuA_TonB_ExbD_ExbB_cplx [extracellular space] + DM_FhuA_TonB_ExbD_ExbB_cplx[e]_ProtM_min_slack + 100000 DM_FhuA_TonB_ExbD_ExbB_cplx[e]_ProtM_max_slack ->

8578. FE3HOXtonex_FhuA_TonB_ExbD_ExbB[e]_A
   Fe(III)hydroxamate [extracellular space] + H+ [compartment p] + FhuA_TonB_ExbD_ExbB_cplx [extracellular space] -> FhuA_TonB_ExbD_ExbB_fe3hox[e]_cplx

8579. FECRMtonex_FhuA_TonB_ExbD_ExbB[e]_A
   Ferrichrome [extracellular space] + H+ [compartment p] + FhuA_TonB_ExbD_ExbB_cplx [extracellular space] -> FhuA_TonB_ExbD_ExbB_fecrm[e]_cplx

8580. FEOXAMtonex_FhuA_TonB_ExbD_ExbB[e]_A
   Generic ferrioxamine-Fe-III [extracellular space] + H+ [compartment p] + FhuA_TonB_ExbD_ExbB_cplx [extracellular space] -> FhuA_TonB_ExbD_ExbB_feoxam[e]_cplx

8581. FhuA_TonB_ExbD_ExbB_export[p]
   FhuA_TonB_ExbD_ExbB_cplx -> FhuA_TonB_ExbD_ExbB_cplx [compartment p]

8582. FhuA_TonB_ExbD_ExbB_export[e]
   FhuA_TonB_ExbD_ExbB_cplx [compartment p] -> FhuA_TonB_ExbD_ExbB_cplx [extracellular space]

8583. FE3tex_PhoE[e]_C
   PhoE_fe3[p]_cplx -> fe3 [compartment p] + PhoE_mono_inact [extracellular space]

8584. FE3tex_PhoE[e]_E
   fe3 [compartment p] + PhoE_mono [extracellular space] -> PhoE_fe3[p]_cplx_R

8585. FE3tex_OmpF[e]_E
   fe3 [compartment p] + OmpF_mono [extracellular space] -> OmpF_fe3[p]_cplx_R

8586. FE3tex_OmpN[e]_E
   fe3 [compartment p] + OmpN_mono [extracellular space] -> OmpN_fe3[p]_cplx_R

8587. FE3tex_OmpC[e]_E
   fe3 [compartment p] + OmpC_mono [extracellular space] -> OmpC_fe3[p]_cplx_R

8588. FE3tex_PhoE[e]_G
   PhoE_fe3[e]_cplx_R -> fe3 [extracellular space] + PhoE_mono_inact [extracellular space]

8589. FE3tex_OmpF[e]_C
   OmpF_fe3[p]_cplx -> fe3 [compartment p] + OmpF_mono_inact [extracellular space]

8590. FE3tex_OmpF[e]_G
   OmpF_fe3[e]_cplx_R -> fe3 [extracellular space] + OmpF_mono_inact [extracellular space]

8591. FE3tex_OmpN[e]_C
   OmpN_fe3[p]_cplx -> fe3 [compartment p] + OmpN_mono_inact [extracellular space]

8592. FE3tex_OmpN[e]_G
   OmpN_fe3[e]_cplx_R -> fe3 [extracellular space] + OmpN_mono_inact [extracellular space]

8593. FE3tex_OmpC[e]_C
   OmpC_fe3[p]_cplx -> fe3 [compartment p] + OmpC_mono_inact [extracellular space]

8594. FE3tex_OmpC[e]_G
   OmpC_fe3[e]_cplx_R -> fe3 [extracellular space] + OmpC_mono_inact [extracellular space]

8595. FECRMabcpp_FhuB_FhuC_FhuD[p]_C
   FhuB_FhuC_FhuD_fecrm_cplx -> ADP C10H12N5O10P2 + H+ + Phosphate + Ferrichrome + FhuB_FhuC_FhuD_cplx_inact [compartment p]

8596. FECRMtonex_FhuA_TonB_ExbD_ExbB[e]_C
   FhuA_TonB_ExbD_ExbB_fecrm[p]_cplx -> H+ + Ferrichrome [compartment p] + FhuA_TonB_ExbD_ExbB_cplx_inact [extracellular space]

8597. FEENTERabcpp_FepB_FepC_FepD_FepG[p]_C
   FepB_FepC_FepD_FepG_feenter_cplx -> ADP C10H12N5O10P2 + H+ + Phosphate + Fe-enterobactin + FepB_FepC_FepD_FepG_cplx_inact [compartment p]

8598. FEENTERtonex_FepA_TonB_ExbD_ExbB[e]_C
   FepA_TonB_ExbD_ExbB_feenter[p]_cplx -> H+ + Fe-enterobactin [compartment p] + FepA_TonB_ExbD_ExbB_cplx_inact [extracellular space]

8599. FepA_TonB_ExbD_ExbB[e]_DREC
   FepA_TonB_ExbD_ExbB_cplx_inact [extracellular space] -> FepA_TonB_ExbD_ExbB_cplx [extracellular space] + DM_FepA_TonB_ExbD_ExbB_cplx[e]_ProtM_min_slack + DM_FepA_TonB_ExbD_ExbB_cplx[e]_ProtM_max_slack

8600. DM_FepA_TonB_ExbD_ExbB_cplx[e]
   FepA_TonB_ExbD_ExbB_cplx [extracellular space] + DM_FepA_TonB_ExbD_ExbB_cplx[e]_ProtM_min_slack + 100000 DM_FepA_TonB_ExbD_ExbB_cplx[e]_ProtM_max_slack ->

8601. FEENTERtonex_FepA_TonB_ExbD_ExbB[e]_A
   Fe-enterobactin [extracellular space] + H+ [compartment p] + FepA_TonB_ExbD_ExbB_cplx [extracellular space] -> FepA_TonB_ExbD_ExbB_feenter[e]_cplx

8602. FepA_TonB_ExbD_ExbB_export[p]
   FepA_TonB_ExbD_ExbB_cplx -> FepA_TonB_ExbD_ExbB_cplx [compartment p]

8603. FepA_TonB_ExbD_ExbB_export[e]
   FepA_TonB_ExbD_ExbB_cplx [compartment p] -> FepA_TonB_ExbD_ExbB_cplx [extracellular space]

8604. FEENTERtpp_YbdA_C
   YbdA_enter[p]_cplx -> H+ + Enterochelin [compartment p] + YbdA_mono_inact

8605. FEOXAMabcpp_FhuB_FhuC_FhuD[p]_C
   FhuB_FhuC_FhuD_feoxam_cplx -> ADP C10H12N5O10P2 + H+ + Phosphate + Generic ferrioxamine-Fe-III + FhuB_FhuC_FhuD_cplx_inact [compartment p]

8606. FEOXAMtonex_FhuA_TonB_ExbD_ExbB[e]_C
   FhuA_TonB_ExbD_ExbB_feoxam[p]_cplx -> H+ + Generic ferrioxamine-Fe-III [compartment p] + FhuA_TonB_ExbD_ExbB_cplx_inact [extracellular space]

8607. FEROpp_CueO[p]_C
   CueO_fe3[p]_cplx -> 4 fe3 [compartment p] + 2 H2O [compartment p] + CueO_mono_inact [compartment p]

8608. FORt2pp_FocA[p]_C
   FocA_for_cplx -> for + H+ + FocA_mono_inact [compartment p]

8609. FocA[p]_DREC
   FocA_mono_inact [compartment p] -> FocA_mono [compartment p] + DM_FocA_mono[p]_ProtM_min_slack + DM_FocA_mono[p]_ProtM_max_slack

8610. FORt2pp_FocB[p]_C
   FocB_for_cplx -> for + H+ + FocB_mono_inact [compartment p]

8611. FocB[p]_DREC
   FocB_mono_inact [compartment p] -> FocB_mono [compartment p] + DM_FocB_mono[p]_ProtM_min_slack + DM_FocB_mono[p]_ProtM_max_slack

8612. FORtex_PhoE[e]_C
   PhoE_for[p]_cplx -> for [compartment p] + PhoE_mono_inact [extracellular space]

8613. FORtex_PhoE[e]_E
   for [compartment p] + PhoE_mono [extracellular space] -> PhoE_for[p]_cplx_R

8614. FORtex_OmpF[e]_E
   for [compartment p] + OmpF_mono [extracellular space] -> OmpF_for[p]_cplx_R

8615. FORtex_OmpN[e]_E
   for [compartment p] + OmpN_mono [extracellular space] -> OmpN_for[p]_cplx_R

8616. FORtex_OmpC[e]_E
   for [compartment p] + OmpC_mono [extracellular space] -> OmpC_for[p]_cplx_R

8617. FORtex_PhoE[e]_G
   PhoE_for[e]_cplx_R -> for [extracellular space] + PhoE_mono_inact [extracellular space]

8618. FORtex_OmpF[e]_A
   for [extracellular space] + OmpF_mono [extracellular space] -> OmpF_for[e]_cplx

8619. FORtex_OmpN[e]_A
   for [extracellular space] + OmpN_mono [extracellular space] -> OmpN_for[e]_cplx

8620. FORtex_OmpC[e]_A
   for [extracellular space] + OmpC_mono [extracellular space] -> OmpC_for[e]_cplx

8621. FORtex_OmpF[e]_C
   OmpF_for[p]_cplx -> for [compartment p] + OmpF_mono_inact [extracellular space]

8622. FORtex_OmpF[e]_G
   OmpF_for[e]_cplx_R -> for [extracellular space] + OmpF_mono_inact [extracellular space]

8623. FORtex_OmpN[e]_C
   OmpN_for[p]_cplx -> for [compartment p] + OmpN_mono_inact [extracellular space]

8624. FORtex_OmpN[e]_G
   OmpN_for[e]_cplx_R -> for [extracellular space] + OmpN_mono_inact [extracellular space]

8625. FORtex_OmpC[e]_C
   OmpC_for[p]_cplx -> for [compartment p] + OmpC_mono_inact [extracellular space]

8626. FORtex_OmpC[e]_G
   OmpC_for[e]_cplx_R -> for [extracellular space] + OmpC_mono_inact [extracellular space]

8627. FORtppi_FocA_C
   FocA_for[p]_cplx_2 -> for [compartment p] + FocA_mono_inact

8628. FORtppi_FocB_C
   FocB_for[p]_cplx_2 -> for [compartment p] + FocB_mono_inact

8629. FRULYSt2pp_FrlA[p]_C
   FrlA_frulys_cplx -> H+ + frulys + FrlA_mono_inact [compartment p]

8630. FrlA[p]_DREC
   FrlA_mono_inact [compartment p] -> FrlA_mono [compartment p] + DM_FrlA_mono[p]_ProtM_min_slack + DM_FrlA_mono[p]_ProtM_max_slack

8631. FRULYStex_PhoE[e]_C
   PhoE_frulys[p]_cplx -> frulys [compartment p] + PhoE_mono_inact [extracellular space]

8632. FRULYStex_PhoE[e]_E
   frulys [compartment p] + PhoE_mono [extracellular space] -> PhoE_frulys[p]_cplx_R

8633. FRULYStex_OmpF[e]_E
   frulys [compartment p] + OmpF_mono [extracellular space] -> OmpF_frulys[p]_cplx_R

8634. FRULYStex_OmpN[e]_E
   frulys [compartment p] + OmpN_mono [extracellular space] -> OmpN_frulys[p]_cplx_R

8635. FRULYStex_OmpC[e]_E
   frulys [compartment p] + OmpC_mono [extracellular space] -> OmpC_frulys[p]_cplx_R

8636. FRULYStex_PhoE[e]_G
   PhoE_frulys[e]_cplx_R -> frulys [extracellular space] + PhoE_mono_inact [extracellular space]

8637. FRULYStex_OmpF[e]_A
   frulys [extracellular space] + OmpF_mono [extracellular space] -> OmpF_frulys[e]_cplx

8638. FRULYStex_OmpN[e]_A
   frulys [extracellular space] + OmpN_mono [extracellular space] -> OmpN_frulys[e]_cplx

8639. FRULYStex_OmpC[e]_A
   frulys [extracellular space] + OmpC_mono [extracellular space] -> OmpC_frulys[e]_cplx

8640. FRULYStex_OmpF[e]_C
   OmpF_frulys[p]_cplx -> frulys [compartment p] + OmpF_mono_inact [extracellular space]

8641. FRULYStex_OmpF[e]_G
   OmpF_frulys[e]_cplx_R -> frulys [extracellular space] + OmpF_mono_inact [extracellular space]

8642. FRULYStex_OmpN[e]_C
   OmpN_frulys[p]_cplx -> frulys [compartment p] + OmpN_mono_inact [extracellular space]

8643. FRULYStex_OmpN[e]_G
   OmpN_frulys[e]_cplx_R -> frulys [extracellular space] + OmpN_mono_inact [extracellular space]

8644. FRULYStex_OmpC[e]_C
   OmpC_frulys[p]_cplx -> frulys [compartment p] + OmpC_mono_inact [extracellular space]

8645. FRULYStex_OmpC[e]_G
   OmpC_frulys[e]_cplx_R -> frulys [extracellular space] + OmpC_mono_inact [extracellular space]

8646. FRUURt2rpp_GntP[p]_C
   GntP_fruur_cplx -> H+ + fruur + GntP_mono_inact [compartment p]

8647. GntP[p]_DREC
   GntP_mono_inact [compartment p] -> GntP_mono [compartment p] + DM_GntP_mono[p]_ProtM_min_slack + DM_GntP_mono[p]_ProtM_max_slack

8648. FRUURt2rpp_GntP[p]_G
   GntP_fruur[p]_cplx_R -> fruur [compartment p] + H+ [compartment p] + GntP_mono_inact [compartment p]

8649. FRUURtex_PhoE[e]_E
   fruur [compartment p] + PhoE_mono [extracellular space] -> PhoE_fruur[p]_cplx_R

8650. FRUURtex_OmpF[e]_E
   fruur [compartment p] + OmpF_mono [extracellular space] -> OmpF_fruur[p]_cplx_R

8651. FRUURtex_OmpN[e]_E
   fruur [compartment p] + OmpN_mono [extracellular space] -> OmpN_fruur[p]_cplx_R

8652. FRUURtex_OmpC[e]_E
   fruur [compartment p] + OmpC_mono [extracellular space] -> OmpC_fruur[p]_cplx_R

8653. FRUURtex_PhoE[e]_C
   PhoE_fruur[p]_cplx -> fruur [compartment p] + PhoE_mono_inact [extracellular space]

8654. FRUURtex_PhoE[e]_G
   PhoE_fruur[e]_cplx_R -> fruur [extracellular space] + PhoE_mono_inact [extracellular space]

8655. FRUURtex_OmpF[e]_A
   fruur [extracellular space] + OmpF_mono [extracellular space] -> OmpF_fruur[e]_cplx

8656. FRUURtex_OmpN[e]_A
   fruur [extracellular space] + OmpN_mono [extracellular space] -> OmpN_fruur[e]_cplx

8657. FRUURtex_OmpC[e]_A
   fruur [extracellular space] + OmpC_mono [extracellular space] -> OmpC_fruur[e]_cplx

8658. FRUURtex_OmpF[e]_C
   OmpF_fruur[p]_cplx -> fruur [compartment p] + OmpF_mono_inact [extracellular space]

8659. FRUURtex_OmpF[e]_G
   OmpF_fruur[e]_cplx_R -> fruur [extracellular space] + OmpF_mono_inact [extracellular space]

8660. FRUURtex_OmpN[e]_C
   OmpN_fruur[p]_cplx -> fruur [compartment p] + OmpN_mono_inact [extracellular space]

8661. FRUURtex_OmpN[e]_G
   OmpN_fruur[e]_cplx_R -> fruur [extracellular space] + OmpN_mono_inact [extracellular space]

8662. FRUURtex_OmpC[e]_C
   OmpC_fruur[p]_cplx -> fruur [compartment p] + OmpC_mono_inact [extracellular space]

8663. FRUURtex_OmpC[e]_G
   OmpC_fruur[e]_cplx_R -> fruur [extracellular space] + OmpC_mono_inact [extracellular space]

8664. FRUpts2pp_ManX_ManY_ManZ_PtsH_PtsI[p]_C
   ManX_ManY_ManZ_PtsH_PtsI_f6p_cplx -> f6p + pyr + ManX_ManY_ManZ_PtsH_PtsI_cplx_inact [compartment p]

8665. FRUptspp_FruA_FruB_PtsH_PtsI[p]_C
   FruA_FruB_PtsH_PtsI_f1p_cplx -> f1p + pyr + FruA_FruB_PtsH_PtsI_cplx_inact [compartment p]

8666. FruA_FruB_PtsH_PtsI[p]_DREC
   FruA_FruB_PtsH_PtsI_cplx_inact [compartment p] -> FruA_FruB_PtsH_PtsI_cplx [compartment p] + DM_FruA_FruB_PtsH_PtsI_cplx[p]_ProtM_min_slack + DM_FruA_FruB_PtsH_PtsI_cplx[p]_ProtM_max_slack

8667. DM_FruA_FruB_PtsH_PtsI_cplx[p]
   FruA_FruB_PtsH_PtsI_cplx [compartment p] + DM_FruA_FruB_PtsH_PtsI_cplx[p]_ProtM_min_slack + 100000 DM_FruA_FruB_PtsH_PtsI_cplx[p]_ProtM_max_slack ->

8668. FRUptspp_FruA_FruB_PtsH_PtsI[p]_A
   fru [compartment p] + pep + FruA_FruB_PtsH_PtsI_cplx [compartment p] -> FruA_FruB_PtsH_PtsI_fru[p]_cplx

8669. FruA_FruB_PtsH_PtsI_export[p]
   FruA_FruB_PtsH_PtsI_cplx -> FruA_FruB_PtsH_PtsI_cplx [compartment p]

8670. FRUtex_PhoE[e]_C
   PhoE_fru[p]_cplx -> fru [compartment p] + PhoE_mono_inact [extracellular space]

8671. FRUtex_PhoE[e]_E
   fru [compartment p] + PhoE_mono [extracellular space] -> PhoE_fru[p]_cplx_R

8672. FRUtex_OmpF[e]_E
   fru [compartment p] + OmpF_mono [extracellular space] -> OmpF_fru[p]_cplx_R

8673. FRUtex_OmpN[e]_E
   fru [compartment p] + OmpN_mono [extracellular space] -> OmpN_fru[p]_cplx_R

8674. FRUtex_OmpC[e]_E
   fru [compartment p] + OmpC_mono [extracellular space] -> OmpC_fru[p]_cplx_R

8675. FRUtex_PhoE[e]_G
   PhoE_fru[e]_cplx_R -> fru [extracellular space] + PhoE_mono_inact [extracellular space]

8676. FRUtex_OmpF[e]_A
   fru [extracellular space] + OmpF_mono [extracellular space] -> OmpF_fru[e]_cplx

8677. FRUtex_OmpN[e]_A
   fru [extracellular space] + OmpN_mono [extracellular space] -> OmpN_fru[e]_cplx

8678. FRUtex_OmpC[e]_A
   fru [extracellular space] + OmpC_mono [extracellular space] -> OmpC_fru[e]_cplx

8679. FRUtex_OmpF[e]_C
   OmpF_fru[p]_cplx -> fru [compartment p] + OmpF_mono_inact [extracellular space]

8680. FRUtex_OmpF[e]_G
   OmpF_fru[e]_cplx_R -> fru [extracellular space] + OmpF_mono_inact [extracellular space]

8681. FRUtex_OmpN[e]_C
   OmpN_fru[p]_cplx -> fru [compartment p] + OmpN_mono_inact [extracellular space]

8682. FRUtex_OmpN[e]_G
   OmpN_fru[e]_cplx_R -> fru [extracellular space] + OmpN_mono_inact [extracellular space]

8683. FRUtex_OmpC[e]_C
   OmpC_fru[p]_cplx -> fru [compartment p] + OmpC_mono_inact [extracellular space]

8684. FRUtex_OmpC[e]_G
   OmpC_fru[e]_cplx_R -> fru [extracellular space] + OmpC_mono_inact [extracellular space]

8685. FUCtex_PhoE[e]_C
   PhoE_fuc-L[p]_cplx -> fuc-L [compartment p] + PhoE_mono_inact [extracellular space]

8686. FUCtex_PhoE[e]_E
   fuc-L [compartment p] + PhoE_mono [extracellular space] -> PhoE_fuc-L[p]_cplx_R

8687. FUCtex_OmpF[e]_E
   fuc-L [compartment p] + OmpF_mono [extracellular space] -> OmpF_fuc-L[p]_cplx_R

8688. FUCtex_OmpN[e]_E
   fuc-L [compartment p] + OmpN_mono [extracellular space] -> OmpN_fuc-L[p]_cplx_R

8689. FUCtex_OmpC[e]_E
   fuc-L [compartment p] + OmpC_mono [extracellular space] -> OmpC_fuc-L[p]_cplx_R

8690. FUCtex_PhoE[e]_G
   PhoE_fuc-L[e]_cplx_R -> fuc-L [extracellular space] + PhoE_mono_inact [extracellular space]

8691. FUCtex_OmpF[e]_A
   fuc-L [extracellular space] + OmpF_mono [extracellular space] -> OmpF_fuc-L[e]_cplx

8692. FUCtex_OmpN[e]_A
   fuc-L [extracellular space] + OmpN_mono [extracellular space] -> OmpN_fuc-L[e]_cplx

8693. FUCtex_OmpC[e]_A
   fuc-L [extracellular space] + OmpC_mono [extracellular space] -> OmpC_fuc-L[e]_cplx

8694. FUCtex_OmpF[e]_C
   OmpF_fuc-L[p]_cplx -> fuc-L [compartment p] + OmpF_mono_inact [extracellular space]

8695. FUCtex_OmpF[e]_G
   OmpF_fuc-L[e]_cplx_R -> fuc-L [extracellular space] + OmpF_mono_inact [extracellular space]

8696. FUCtex_OmpN[e]_C
   OmpN_fuc-L[p]_cplx -> fuc-L [compartment p] + OmpN_mono_inact [extracellular space]

8697. FUCtex_OmpN[e]_G
   OmpN_fuc-L[e]_cplx_R -> fuc-L [extracellular space] + OmpN_mono_inact [extracellular space]

8698. FUCtex_OmpC[e]_C
   OmpC_fuc-L[p]_cplx -> fuc-L [compartment p] + OmpC_mono_inact [extracellular space]

8699. FUCtex_OmpC[e]_G
   OmpC_fuc-L[e]_cplx_R -> fuc-L [extracellular space] + OmpC_mono_inact [extracellular space]

8700. FUCtpp_FucP[p]_C
   FucP_fuc-L_cplx -> H+ + fuc-L + FucP_mono_inact [compartment p]

8701. FucP[p]_DREC
   FucP_mono_inact [compartment p] -> FucP_mono [compartment p] + DM_FucP_mono[p]_ProtM_min_slack + DM_FucP_mono[p]_ProtM_max_slack

8702. FUCtpp_FucP[p]_G
   FucP_fuc-L[p]_cplx_R -> fuc-L [compartment p] + H+ [compartment p] + FucP_mono_inact [compartment p]

8703. FUMt2_2pp_DctA[p]_C
   DctA_fum_cplx -> 2 H+ + fum + DctA_mono_inact [compartment p]

8704. FUMt2_3pp_DcuA[p]_C
   DcuA_fum_cplx -> 3 H+ + fum + DcuA_mono_inact [compartment p]

8705. FUMt2_3pp_DcuB[p]_C
   DcuB_fum_cplx -> 3 H+ + fum + DcuB_mono_inact [compartment p]

8706. FUMt2_3pp_DcuC[p]_C
   DcuC_fum_cplx -> 3 H+ + fum + DcuC_mono_inact [compartment p]

8707. DcuC[p]_DREC
   DcuC_mono_inact [compartment p] -> DcuC_mono [compartment p] + DM_DcuC_mono[p]_ProtM_min_slack + DM_DcuC_mono[p]_ProtM_max_slack

8708. FUMtex_PhoE[e]_C
   PhoE_fum[p]_cplx -> fum [compartment p] + PhoE_mono_inact [extracellular space]

8709. FUMtex_PhoE[e]_E
   fum [compartment p] + PhoE_mono [extracellular space] -> PhoE_fum[p]_cplx_R

8710. FUMtex_OmpF[e]_E
   fum [compartment p] + OmpF_mono [extracellular space] -> OmpF_fum[p]_cplx_R

8711. FUMtex_OmpN[e]_E
   fum [compartment p] + OmpN_mono [extracellular space] -> OmpN_fum[p]_cplx_R

8712. FUMtex_OmpC[e]_E
   fum [compartment p] + OmpC_mono [extracellular space] -> OmpC_fum[p]_cplx_R

8713. FUMtex_PhoE[e]_G
   PhoE_fum[e]_cplx_R -> fum [extracellular space] + PhoE_mono_inact [extracellular space]

8714. FUMtex_OmpF[e]_A
   fum [extracellular space] + OmpF_mono [extracellular space] -> OmpF_fum[e]_cplx

8715. FUMtex_OmpN[e]_A
   fum [extracellular space] + OmpN_mono [extracellular space] -> OmpN_fum[e]_cplx

8716. FUMtex_OmpC[e]_A
   fum [extracellular space] + OmpC_mono [extracellular space] -> OmpC_fum[e]_cplx

8717. FUMtex_OmpF[e]_C
   OmpF_fum[p]_cplx -> fum [compartment p] + OmpF_mono_inact [extracellular space]

8718. FUMtex_OmpF[e]_G
   OmpF_fum[e]_cplx_R -> fum [extracellular space] + OmpF_mono_inact [extracellular space]

8719. FUMtex_OmpN[e]_C
   OmpN_fum[p]_cplx -> fum [compartment p] + OmpN_mono_inact [extracellular space]

8720. FUMtex_OmpN[e]_G
   OmpN_fum[e]_cplx_R -> fum [extracellular space] + OmpN_mono_inact [extracellular space]

8721. FUMtex_OmpC[e]_C
   OmpC_fum[p]_cplx -> fum [compartment p] + OmpC_mono_inact [extracellular space]

8722. FUMtex_OmpC[e]_G
   OmpC_fum[e]_cplx_R -> fum [extracellular space] + OmpC_mono_inact [extracellular space]

8723. G1PPpp_Agp[p]_C
   Agp_glc-D[p]_cplx -> glc-D [compartment p] + Phosphate [compartment p] + Agp_mono_inact [compartment p]

8724. Agp[p]_DREC
   Agp_mono_inact [compartment p] -> Agp_mono [compartment p] + DM_Agp_mono[p]_ProtM_min_slack + DM_Agp_mono[p]_ProtM_max_slack

8725. GLCabcpp_MglA_MglB_MglC[p]_A
   ATP C10H12N5O13P3 + H2O + glc-D [compartment p] + MglA_MglB_MglC_cplx [compartment p] -> MglA_MglB_MglC_glc-D[p]_cplx

8726. GLCptspp_Crr_MalX_PtsH_PtsI[p]_A
   glc-D [compartment p] + pep + Crr_MalX_PtsH_PtsI_cplx [compartment p] -> Crr_MalX_PtsH_PtsI_glc-D[p]_cplx

8727. GLCtex_PhoE[e]_E
   glc-D [compartment p] + PhoE_mono [extracellular space] -> PhoE_glc-D[p]_cplx_R

8728. GLCtex_OmpF[e]_E
   glc-D [compartment p] + OmpF_mono [extracellular space] -> OmpF_glc-D[p]_cplx_R

8729. GLCtex_OmpN[e]_E
   glc-D [compartment p] + OmpN_mono [extracellular space] -> OmpN_glc-D[p]_cplx_R

8730. GLCtex_OmpC[e]_E
   glc-D [compartment p] + OmpC_mono [extracellular space] -> OmpC_glc-D[p]_cplx_R

8731. G1Ptex_PhoE[e]_C
   PhoE_g1p[p]_cplx -> g1p [compartment p] + PhoE_mono_inact [extracellular space]

8732. G1Ptex_PhoE[e]_E
   g1p [compartment p] + PhoE_mono [extracellular space] -> PhoE_g1p[p]_cplx_R

8733. G1Ptex_OmpF[e]_E
   g1p [compartment p] + OmpF_mono [extracellular space] -> OmpF_g1p[p]_cplx_R

8734. G1Ptex_OmpN[e]_E
   g1p [compartment p] + OmpN_mono [extracellular space] -> OmpN_g1p[p]_cplx_R

8735. G1Ptex_OmpC[e]_E
   g1p [compartment p] + OmpC_mono [extracellular space] -> OmpC_g1p[p]_cplx_R

8736. G1Ptex_PhoE[e]_G
   PhoE_g1p[e]_cplx_R -> g1p [extracellular space] + PhoE_mono_inact [extracellular space]

8737. G1Ptex_OmpF[e]_A
   g1p [extracellular space] + OmpF_mono [extracellular space] -> OmpF_g1p[e]_cplx

8738. G1Ptex_OmpN[e]_A
   g1p [extracellular space] + OmpN_mono [extracellular space] -> OmpN_g1p[e]_cplx

8739. G1Ptex_OmpC[e]_A
   g1p [extracellular space] + OmpC_mono [extracellular space] -> OmpC_g1p[e]_cplx

8740. G1Ptex_OmpF[e]_C
   OmpF_g1p[p]_cplx -> g1p [compartment p] + OmpF_mono_inact [extracellular space]

8741. G1Ptex_OmpF[e]_G
   OmpF_g1p[e]_cplx_R -> g1p [extracellular space] + OmpF_mono_inact [extracellular space]

8742. G1Ptex_OmpN[e]_C
   OmpN_g1p[p]_cplx -> g1p [compartment p] + OmpN_mono_inact [extracellular space]

8743. G1Ptex_OmpN[e]_G
   OmpN_g1p[e]_cplx_R -> g1p [extracellular space] + OmpN_mono_inact [extracellular space]

8744. G1Ptex_OmpC[e]_C
   OmpC_g1p[p]_cplx -> g1p [compartment p] + OmpC_mono_inact [extracellular space]

8745. G1Ptex_OmpC[e]_G
   OmpC_g1p[e]_cplx_R -> g1p [extracellular space] + OmpC_mono_inact [extracellular space]

8746. G2PPpp_AphA[p]_C
   AphA_glyc[p]_cplx -> glyc [compartment p] + Phosphate [compartment p] + AphA_mono_inact [compartment p]

8747. AphA[p]_DREC
   AphA_mono_inact [compartment p] -> AphA_mono [compartment p] + DM_AphA_mono[p]_ProtM_min_slack + DM_AphA_mono[p]_ProtM_max_slack

8748. G3PCabcpp_UgpA_UgpB_UgpC_UgpE[p]_C
   UgpA_UgpB_UgpC_UgpE_g3pc_cplx -> ADP C10H12N5O10P2 + H+ + Phosphate + g3pc + UgpA_UgpB_UgpC_UgpE_cplx_inact [compartment p]

8749. UgpA_UgpB_UgpC_UgpE[p]_DREC
   UgpA_UgpB_UgpC_UgpE_cplx_inact [compartment p] -> UgpA_UgpB_UgpC_UgpE_cplx [compartment p] + DM_UgpA_UgpB_UgpC_UgpE_cplx[p]_ProtM_min_slack + DM_UgpA_UgpB_UgpC_UgpE_cplx[p]_ProtM_max_slack

8750. DM_UgpA_UgpB_UgpC_UgpE_cplx[p]
   UgpA_UgpB_UgpC_UgpE_cplx [compartment p] + DM_UgpA_UgpB_UgpC_UgpE_cplx[p]_ProtM_min_slack + 100000 DM_UgpA_UgpB_UgpC_UgpE_cplx[p]_ProtM_max_slack ->

8751. G3PCabcpp_UgpA_UgpB_UgpC_UgpE[p]_A
   ATP C10H12N5O13P3 + H2O + g3pc [compartment p] + UgpA_UgpB_UgpC_UgpE_cplx [compartment p] -> UgpA_UgpB_UgpC_UgpE_g3pc[p]_cplx

8752. G3PEabcpp_UgpA_UgpB_UgpC_UgpE[p]_A
   ATP C10H12N5O13P3 + H2O + g3pe [compartment p] + UgpA_UgpB_UgpC_UgpE_cplx [compartment p] -> UgpA_UgpB_UgpC_UgpE_g3pe[p]_cplx

8753. G3PGabcpp_UgpA_UgpB_UgpC_UgpE[p]_A
   ATP C10H12N5O13P3 + H2O + g3pg [compartment p] + UgpA_UgpB_UgpC_UgpE_cplx [compartment p] -> UgpA_UgpB_UgpC_UgpE_g3pg[p]_cplx

8754. G3PIabcpp_UgpA_UgpB_UgpC_UgpE[p]_A
   ATP C10H12N5O13P3 + H2O + g3pi [compartment p] + UgpA_UgpB_UgpC_UgpE_cplx [compartment p] -> UgpA_UgpB_UgpC_UgpE_g3pi[p]_cplx

8755. G3PSabcpp_UgpA_UgpB_UgpC_UgpE[p]_A
   ATP C10H12N5O13P3 + H2O + g3ps [compartment p] + UgpA_UgpB_UgpC_UgpE_cplx [compartment p] -> UgpA_UgpB_UgpC_UgpE_g3ps[p]_cplx

8756. GLYC3Pabcpp_UgpA_UgpB_UgpC_UgpE[p]_A
   ATP C10H12N5O13P3 + H2O + Glycerol 3-phosphate [compartment p] + UgpA_UgpB_UgpC_UgpE_cplx [compartment p] -> UgpA_UgpB_UgpC_UgpE_glyc3p[p]_cplx

8757. UgpA_UgpB_UgpC_UgpE_export[p]
   UgpA_UgpB_UgpC_UgpE_cplx -> UgpA_UgpB_UgpC_UgpE_cplx [compartment p]

8758. G3PCtex_PhoE[e]_C
   PhoE_g3pc[p]_cplx -> g3pc [compartment p] + PhoE_mono_inact [extracellular space]

8759. G3PCtex_PhoE[e]_E
   g3pc [compartment p] + PhoE_mono [extracellular space] -> PhoE_g3pc[p]_cplx_R

8760. G3PCtex_OmpF[e]_E
   g3pc [compartment p] + OmpF_mono [extracellular space] -> OmpF_g3pc[p]_cplx_R

8761. G3PCtex_OmpN[e]_E
   g3pc [compartment p] + OmpN_mono [extracellular space] -> OmpN_g3pc[p]_cplx_R

8762. G3PCtex_OmpC[e]_E
   g3pc [compartment p] + OmpC_mono [extracellular space] -> OmpC_g3pc[p]_cplx_R

8763. G3PCtex_PhoE[e]_G
   PhoE_g3pc[e]_cplx_R -> g3pc [extracellular space] + PhoE_mono_inact [extracellular space]

8764. G3PCtex_OmpF[e]_A
   g3pc [extracellular space] + OmpF_mono [extracellular space] -> OmpF_g3pc[e]_cplx

8765. G3PCtex_OmpN[e]_A
   g3pc [extracellular space] + OmpN_mono [extracellular space] -> OmpN_g3pc[e]_cplx

8766. G3PCtex_OmpC[e]_A
   g3pc [extracellular space] + OmpC_mono [extracellular space] -> OmpC_g3pc[e]_cplx

8767. G3PCtex_OmpF[e]_C
   OmpF_g3pc[p]_cplx -> g3pc [compartment p] + OmpF_mono_inact [extracellular space]

8768. G3PCtex_OmpF[e]_G
   OmpF_g3pc[e]_cplx_R -> g3pc [extracellular space] + OmpF_mono_inact [extracellular space]

8769. G3PCtex_OmpN[e]_C
   OmpN_g3pc[p]_cplx -> g3pc [compartment p] + OmpN_mono_inact [extracellular space]

8770. G3PCtex_OmpN[e]_G
   OmpN_g3pc[e]_cplx_R -> g3pc [extracellular space] + OmpN_mono_inact [extracellular space]

8771. G3PCtex_OmpC[e]_C
   OmpC_g3pc[p]_cplx -> g3pc [compartment p] + OmpC_mono_inact [extracellular space]

8772. G3PCtex_OmpC[e]_G
   OmpC_g3pc[e]_cplx_R -> g3pc [extracellular space] + OmpC_mono_inact [extracellular space]

8773. G3PEabcpp_UgpA_UgpB_UgpC_UgpE[p]_C
   UgpA_UgpB_UgpC_UgpE_g3pe_cplx -> ADP C10H12N5O10P2 + H+ + Phosphate + g3pe + UgpA_UgpB_UgpC_UgpE_cplx_inact [compartment p]

8774. G3PEtex_PhoE[e]_C
   PhoE_g3pe[p]_cplx -> g3pe [compartment p] + PhoE_mono_inact [extracellular space]

8775. G3PEtex_PhoE[e]_E
   g3pe [compartment p] + PhoE_mono [extracellular space] -> PhoE_g3pe[p]_cplx_R

8776. G3PEtex_OmpF[e]_E
   g3pe [compartment p] + OmpF_mono [extracellular space] -> OmpF_g3pe[p]_cplx_R

8777. G3PEtex_OmpN[e]_E
   g3pe [compartment p] + OmpN_mono [extracellular space] -> OmpN_g3pe[p]_cplx_R

8778. G3PEtex_OmpC[e]_E
   g3pe [compartment p] + OmpC_mono [extracellular space] -> OmpC_g3pe[p]_cplx_R

8779. G3PEtex_PhoE[e]_G
   PhoE_g3pe[e]_cplx_R -> g3pe [extracellular space] + PhoE_mono_inact [extracellular space]

8780. G3PEtex_OmpF[e]_A
   g3pe [extracellular space] + OmpF_mono [extracellular space] -> OmpF_g3pe[e]_cplx

8781. G3PEtex_OmpN[e]_A
   g3pe [extracellular space] + OmpN_mono [extracellular space] -> OmpN_g3pe[e]_cplx

8782. G3PEtex_OmpC[e]_A
   g3pe [extracellular space] + OmpC_mono [extracellular space] -> OmpC_g3pe[e]_cplx

8783. G3PEtex_OmpF[e]_C
   OmpF_g3pe[p]_cplx -> g3pe [compartment p] + OmpF_mono_inact [extracellular space]

8784. G3PEtex_OmpF[e]_G
   OmpF_g3pe[e]_cplx_R -> g3pe [extracellular space] + OmpF_mono_inact [extracellular space]

8785. G3PEtex_OmpN[e]_C
   OmpN_g3pe[p]_cplx -> g3pe [compartment p] + OmpN_mono_inact [extracellular space]

8786. G3PEtex_OmpN[e]_G
   OmpN_g3pe[e]_cplx_R -> g3pe [extracellular space] + OmpN_mono_inact [extracellular space]

8787. G3PEtex_OmpC[e]_C
   OmpC_g3pe[p]_cplx -> g3pe [compartment p] + OmpC_mono_inact [extracellular space]

8788. G3PEtex_OmpC[e]_G
   OmpC_g3pe[e]_cplx_R -> g3pe [extracellular space] + OmpC_mono_inact [extracellular space]

8789. G3PGabcpp_UgpA_UgpB_UgpC_UgpE[p]_C
   UgpA_UgpB_UgpC_UgpE_g3pg_cplx -> ADP C10H12N5O10P2 + H+ + Phosphate + g3pg + UgpA_UgpB_UgpC_UgpE_cplx_inact [compartment p]

8790. G3PGtex_PhoE[e]_C
   PhoE_g3pg[p]_cplx -> g3pg [compartment p] + PhoE_mono_inact [extracellular space]

8791. G3PGtex_PhoE[e]_E
   g3pg [compartment p] + PhoE_mono [extracellular space] -> PhoE_g3pg[p]_cplx_R

8792. G3PGtex_OmpF[e]_E
   g3pg [compartment p] + OmpF_mono [extracellular space] -> OmpF_g3pg[p]_cplx_R

8793. G3PGtex_OmpN[e]_E
   g3pg [compartment p] + OmpN_mono [extracellular space] -> OmpN_g3pg[p]_cplx_R

8794. G3PGtex_OmpC[e]_E
   g3pg [compartment p] + OmpC_mono [extracellular space] -> OmpC_g3pg[p]_cplx_R

8795. G3PGtex_PhoE[e]_G
   PhoE_g3pg[e]_cplx_R -> g3pg [extracellular space] + PhoE_mono_inact [extracellular space]

8796. G3PGtex_OmpF[e]_A
   g3pg [extracellular space] + OmpF_mono [extracellular space] -> OmpF_g3pg[e]_cplx

8797. G3PGtex_OmpN[e]_A
   g3pg [extracellular space] + OmpN_mono [extracellular space] -> OmpN_g3pg[e]_cplx

8798. G3PGtex_OmpC[e]_A
   g3pg [extracellular space] + OmpC_mono [extracellular space] -> OmpC_g3pg[e]_cplx

8799. G3PGtex_OmpF[e]_C
   OmpF_g3pg[p]_cplx -> g3pg [compartment p] + OmpF_mono_inact [extracellular space]

8800. G3PGtex_OmpF[e]_G
   OmpF_g3pg[e]_cplx_R -> g3pg [extracellular space] + OmpF_mono_inact [extracellular space]

8801. G3PGtex_OmpN[e]_C
   OmpN_g3pg[p]_cplx -> g3pg [compartment p] + OmpN_mono_inact [extracellular space]

8802. G3PGtex_OmpN[e]_G
   OmpN_g3pg[e]_cplx_R -> g3pg [extracellular space] + OmpN_mono_inact [extracellular space]

8803. G3PGtex_OmpC[e]_C
   OmpC_g3pg[p]_cplx -> g3pg [compartment p] + OmpC_mono_inact [extracellular space]

8804. G3PGtex_OmpC[e]_G
   OmpC_g3pg[e]_cplx_R -> g3pg [extracellular space] + OmpC_mono_inact [extracellular space]

8805. G3PIabcpp_UgpA_UgpB_UgpC_UgpE[p]_C
   UgpA_UgpB_UgpC_UgpE_g3pi_cplx -> ADP C10H12N5O10P2 + H+ + Phosphate + g3pi + UgpA_UgpB_UgpC_UgpE_cplx_inact [compartment p]

8806. G3PItex_PhoE[e]_C
   PhoE_g3pi[p]_cplx -> g3pi [compartment p] + PhoE_mono_inact [extracellular space]

8807. G3PItex_PhoE[e]_E
   g3pi [compartment p] + PhoE_mono [extracellular space] -> PhoE_g3pi[p]_cplx_R

8808. G3PItex_OmpF[e]_E
   g3pi [compartment p] + OmpF_mono [extracellular space] -> OmpF_g3pi[p]_cplx_R

8809. G3PItex_OmpN[e]_E
   g3pi [compartment p] + OmpN_mono [extracellular space] -> OmpN_g3pi[p]_cplx_R

8810. G3PItex_OmpC[e]_E
   g3pi [compartment p] + OmpC_mono [extracellular space] -> OmpC_g3pi[p]_cplx_R

8811. G3PItex_PhoE[e]_G
   PhoE_g3pi[e]_cplx_R -> g3pi [extracellular space] + PhoE_mono_inact [extracellular space]

8812. G3PItex_OmpF[e]_A
   g3pi [extracellular space] + OmpF_mono [extracellular space] -> OmpF_g3pi[e]_cplx

8813. G3PItex_OmpN[e]_A
   g3pi [extracellular space] + OmpN_mono [extracellular space] -> OmpN_g3pi[e]_cplx

8814. G3PItex_OmpC[e]_A
   g3pi [extracellular space] + OmpC_mono [extracellular space] -> OmpC_g3pi[e]_cplx

8815. G3PItex_OmpF[e]_C
   OmpF_g3pi[p]_cplx -> g3pi [compartment p] + OmpF_mono_inact [extracellular space]

8816. G3PItex_OmpF[e]_G
   OmpF_g3pi[e]_cplx_R -> g3pi [extracellular space] + OmpF_mono_inact [extracellular space]

8817. G3PItex_OmpN[e]_C
   OmpN_g3pi[p]_cplx -> g3pi [compartment p] + OmpN_mono_inact [extracellular space]

8818. G3PItex_OmpN[e]_G
   OmpN_g3pi[e]_cplx_R -> g3pi [extracellular space] + OmpN_mono_inact [extracellular space]

8819. G3PItex_OmpC[e]_C
   OmpC_g3pi[p]_cplx -> g3pi [compartment p] + OmpC_mono_inact [extracellular space]

8820. G3PItex_OmpC[e]_G
   OmpC_g3pi[e]_cplx_R -> g3pi [extracellular space] + OmpC_mono_inact [extracellular space]

8821. G3PSabcpp_UgpA_UgpB_UgpC_UgpE[p]_C
   UgpA_UgpB_UgpC_UgpE_g3ps_cplx -> ADP C10H12N5O10P2 + H+ + Phosphate + g3ps + UgpA_UgpB_UgpC_UgpE_cplx_inact [compartment p]

8822. G3PStex_PhoE[e]_C
   PhoE_g3ps[p]_cplx -> g3ps [compartment p] + PhoE_mono_inact [extracellular space]

8823. G3PStex_PhoE[e]_E
   g3ps [compartment p] + PhoE_mono [extracellular space] -> PhoE_g3ps[p]_cplx_R

8824. G3PStex_OmpF[e]_E
   g3ps [compartment p] + OmpF_mono [extracellular space] -> OmpF_g3ps[p]_cplx_R

8825. G3PStex_OmpN[e]_E
   g3ps [compartment p] + OmpN_mono [extracellular space] -> OmpN_g3ps[p]_cplx_R

8826. G3PStex_OmpC[e]_E
   g3ps [compartment p] + OmpC_mono [extracellular space] -> OmpC_g3ps[p]_cplx_R

8827. G3PStex_PhoE[e]_G
   PhoE_g3ps[e]_cplx_R -> g3ps [extracellular space] + PhoE_mono_inact [extracellular space]

8828. G3PStex_OmpF[e]_A
   g3ps [extracellular space] + OmpF_mono [extracellular space] -> OmpF_g3ps[e]_cplx

8829. G3PStex_OmpN[e]_A
   g3ps [extracellular space] + OmpN_mono [extracellular space] -> OmpN_g3ps[e]_cplx

8830. G3PStex_OmpC[e]_A
   g3ps [extracellular space] + OmpC_mono [extracellular space] -> OmpC_g3ps[e]_cplx

8831. G3PStex_OmpF[e]_C
   OmpF_g3ps[p]_cplx -> g3ps [compartment p] + OmpF_mono_inact [extracellular space]

8832. G3PStex_OmpF[e]_G
   OmpF_g3ps[e]_cplx_R -> g3ps [extracellular space] + OmpF_mono_inact [extracellular space]

8833. G3PStex_OmpN[e]_C
   OmpN_g3ps[p]_cplx -> g3ps [compartment p] + OmpN_mono_inact [extracellular space]

8834. G3PStex_OmpN[e]_G
   OmpN_g3ps[e]_cplx_R -> g3ps [extracellular space] + OmpN_mono_inact [extracellular space]

8835. G3PStex_OmpC[e]_C
   OmpC_g3ps[p]_cplx -> g3ps [compartment p] + OmpC_mono_inact [extracellular space]

8836. G3PStex_OmpC[e]_G
   OmpC_g3ps[e]_cplx_R -> g3ps [extracellular space] + OmpC_mono_inact [extracellular space]

8837. G6Pt6_2pp_UhpT[p]_C
   UhpT_g6p_cplx -> g6p + 2 Phosphate [compartment p] + UhpT_mono_inact [compartment p]

8838. G6Ptex_PhoE[e]_C
   PhoE_g6p[p]_cplx -> g6p [compartment p] + PhoE_mono_inact [extracellular space]

8839. G6Ptex_PhoE[e]_E
   g6p [compartment p] + PhoE_mono [extracellular space] -> PhoE_g6p[p]_cplx_R

8840. G6Ptex_OmpF[e]_E
   g6p [compartment p] + OmpF_mono [extracellular space] -> OmpF_g6p[p]_cplx_R

8841. G6Ptex_OmpN[e]_E
   g6p [compartment p] + OmpN_mono [extracellular space] -> OmpN_g6p[p]_cplx_R

8842. G6Ptex_OmpC[e]_E
   g6p [compartment p] + OmpC_mono [extracellular space] -> OmpC_g6p[p]_cplx_R

8843. G6Ptex_PhoE[e]_G
   PhoE_g6p[e]_cplx_R -> g6p [extracellular space] + PhoE_mono_inact [extracellular space]

8844. G6Ptex_OmpF[e]_A
   g6p [extracellular space] + OmpF_mono [extracellular space] -> OmpF_g6p[e]_cplx

8845. G6Ptex_OmpN[e]_A
   g6p [extracellular space] + OmpN_mono [extracellular space] -> OmpN_g6p[e]_cplx

8846. G6Ptex_OmpC[e]_A
   g6p [extracellular space] + OmpC_mono [extracellular space] -> OmpC_g6p[e]_cplx

8847. G6Ptex_OmpF[e]_C
   OmpF_g6p[p]_cplx -> g6p [compartment p] + OmpF_mono_inact [extracellular space]

8848. G6Ptex_OmpF[e]_G
   OmpF_g6p[e]_cplx_R -> g6p [extracellular space] + OmpF_mono_inact [extracellular space]

8849. G6Ptex_OmpN[e]_C
   OmpN_g6p[p]_cplx -> g6p [compartment p] + OmpN_mono_inact [extracellular space]

8850. G6Ptex_OmpN[e]_G
   OmpN_g6p[e]_cplx_R -> g6p [extracellular space] + OmpN_mono_inact [extracellular space]

8851. G6Ptex_OmpC[e]_C
   OmpC_g6p[p]_cplx -> g6p [compartment p] + OmpC_mono_inact [extracellular space]

8852. G6Ptex_OmpC[e]_G
   OmpC_g6p[e]_cplx_R -> g6p [extracellular space] + OmpC_mono_inact [extracellular space]

8853. GAL1PPpp_Agp[p]_C
   Agp_gal[p]_cplx -> gal [compartment p] + Phosphate [compartment p] + Agp_mono_inact [compartment p]

8854. GALabcpp_MglA_MglB_MglC[p]_A
   ATP C10H12N5O13P3 + H2O + gal [compartment p] + MglA_MglB_MglC_cplx [compartment p] -> MglA_MglB_MglC_gal[p]_cplx

8855. GALtex_PhoE[e]_E
   gal [compartment p] + PhoE_mono [extracellular space] -> PhoE_gal[p]_cplx_R

8856. GALtex_OmpF[e]_E
   gal [compartment p] + OmpF_mono [extracellular space] -> OmpF_gal[p]_cplx_R

8857. GALtex_OmpN[e]_E
   gal [compartment p] + OmpN_mono [extracellular space] -> OmpN_gal[p]_cplx_R

8858. GALtex_OmpC[e]_E
   gal [compartment p] + OmpC_mono [extracellular space] -> OmpC_gal[p]_cplx_R

8859. GAL1Ptex_PhoE[e]_C
   PhoE_gal1p[p]_cplx -> Alpha-D-Galactose 1-phosphate [compartment p] + PhoE_mono_inact [extracellular space]

8860. GAL1Ptex_PhoE[e]_E
   Alpha-D-Galactose 1-phosphate [compartment p] + PhoE_mono [extracellular space] -> PhoE_gal1p[p]_cplx_R

8861. GAL1Ptex_OmpF[e]_E
   Alpha-D-Galactose 1-phosphate [compartment p] + OmpF_mono [extracellular space] -> OmpF_gal1p[p]_cplx_R

8862. GAL1Ptex_OmpN[e]_E
   Alpha-D-Galactose 1-phosphate [compartment p] + OmpN_mono [extracellular space] -> OmpN_gal1p[p]_cplx_R

8863. GAL1Ptex_OmpC[e]_E
   Alpha-D-Galactose 1-phosphate [compartment p] + OmpC_mono [extracellular space] -> OmpC_gal1p[p]_cplx_R

8864. GAL1Ptex_PhoE[e]_G
   PhoE_gal1p[e]_cplx_R -> Alpha-D-Galactose 1-phosphate [extracellular space] + PhoE_mono_inact [extracellular space]

8865. GAL1Ptex_PhoE[e]_A
   Alpha-D-Galactose 1-phosphate [extracellular space] + PhoE_mono [extracellular space] -> PhoE_gal1p[e]_cplx

8866. GAL1Ptex_OmpF[e]_A
   Alpha-D-Galactose 1-phosphate [extracellular space] + OmpF_mono [extracellular space] -> OmpF_gal1p[e]_cplx

8867. GAL1Ptex_OmpN[e]_A
   Alpha-D-Galactose 1-phosphate [extracellular space] + OmpN_mono [extracellular space] -> OmpN_gal1p[e]_cplx

8868. GAL1Ptex_OmpC[e]_A
   Alpha-D-Galactose 1-phosphate [extracellular space] + OmpC_mono [extracellular space] -> OmpC_gal1p[e]_cplx

8869. GAL1Ptex_OmpF[e]_C
   OmpF_gal1p[p]_cplx -> Alpha-D-Galactose 1-phosphate [compartment p] + OmpF_mono_inact [extracellular space]

8870. GAL1Ptex_OmpF[e]_G
   OmpF_gal1p[e]_cplx_R -> Alpha-D-Galactose 1-phosphate [extracellular space] + OmpF_mono_inact [extracellular space]

8871. GAL1Ptex_OmpN[e]_C
   OmpN_gal1p[p]_cplx -> Alpha-D-Galactose 1-phosphate [compartment p] + OmpN_mono_inact [extracellular space]

8872. GAL1Ptex_OmpN[e]_G
   OmpN_gal1p[e]_cplx_R -> Alpha-D-Galactose 1-phosphate [extracellular space] + OmpN_mono_inact [extracellular space]